Methionine and cysteine metabolism in Streptococcus pseudopneumoniae IS7493
Subsystem of AGORA 1.03 Streptococcus pseudopneumoniae IS7493, a genome-scale metabolic model of Streptococcus pseudopneumoniae IS7493. It holds 20 reactions and 15 genes.

- 5 Methyltetrahydropteroyltri L glutamate + S-Adenosyl-L-homocysteine + H+ <-> S-Adenosyl-L-methionine + Tetrahydropteroyltri L glutamate in the cytosol. Methyltransferase, encoded by g.23632.CDS.285.
- S-Adenosyl-L-homocysteine + H2O <-> Adenine + S-Ribosyl-L-homocysteine in the cytosol. S-adenosylhomocysteine nucleosidase reversible (EC 3.2.2.9), encoded by g.23632.CDS.17 and g.23632.CDS.17.
- H2O + S-Ribosyl-L-homocysteine -> L-homocysteine + D-ribose in the cytosol. ribosylhomocysteinase, no gene assigned.
- O-Acetyl-L-homoserine + Reduced thioredoxin + thiosulfate(2-) <-> acetate + H+ + L-homocysteine + Sulfite + Oxidized thioredoxin in the cytosol. O-Acetyl-L-homoserine acetate-lyase, encoded by 1054460.4.peg.1170.
- O-Acetyl-L-serine + Reduced thioredoxin + thiosulfate(2-) <-> acetate + L-cysteine + H+ + Sulfite + Oxidized thioredoxin in the cytosol. cysteine synthase (Thiosulfate), encoded by 1054460.4.peg.2051 or 1054460.4.peg.2218.
- O-Acetyl-L-homoserine + L-cysteine -> acetate + L-cystathionine + H+ in the cytosol. O-Acetyl-L-homoserine succinate-lyase (adding cysteine) (EC 2.5.1.48), encoded by 1054460.4.peg.1484.
- L-cystathionine + H2O -> 2-Oxobutanoate + L-cysteine + Ammonium in the cytosol. Cystathionine G-Lyase (EC 4.4.1.1), no gene assigned.
- H2O + O-Succinyl-L-homoserine <-> 2-Oxobutanoate + H+ + Ammonium + Succinate in the cytosol. O-succinylhomoserine lyase (elimination), reversible (EC 2.5.1.48, 4.2.99.9, 4.3.1), encoded by g.23632.CDS.1966.
- L-cysteine + O-Succinyl-L-homoserine <-> L-cystathionine + H+ + Succinate in the cytosol. O-succinylhomoserine lyase reversible, encoded by 1054460.4.peg.1484.
- L-homocysteine + L-serine -> L-cystathionine + H2O in the cytosol. Cystathionine Beta-Synthase (EC 4.2.1.22), no gene assigned.
- 5 Methyltetrahydropteroyltri L glutamate + L-homocysteine -> L-methionine + Tetrahydropteroyltri L glutamate in the cytosol. 5 methyltetrahydropteroyltriglutamate homocysteine S methyltransferase, encoded by 1054460.4.peg.613.
- ATP + H2O + L-methionine -> S-Adenosyl-L-methionine + phosphate + Diphosphate in the cytosol. Methionine Adenosyltransferase (EC 2.5.1.6), encoded by g.23632.CDS.476.
- S-Ribosyl-L-homocysteine -> 4,5-dihydroxy-2,3-pentanedione + L-homocysteine in the cytosol. S-ribosylhomocysteine cleavage enzyme (EC 4.4.1.21), encoded by g.23632.CDS.947.
- O-Acetyl-L-homoserine + Hydrogen sulfide -> acetate + H+ + L-homocysteine in the cytosol. O-acetylhomoserine (thiol)-lyase (EC 2.5.1.49), encoded by 1054460.4.peg.1170.
- L-homoserine + Succinyl-CoA -> CoA + O-Succinyl-L-homoserine in the cytosol. homoserine O-succinyltransferase (EC 2.3.1.46), encoded by 1054460.4.peg.1537.
- Hydrogen sulfide + O-Succinyl-L-homoserine -> H+ + L-homocysteine + Succinate in the cytosol. O-succinylhomoserine lyase (H2S), irreversible (EC 2.5.1.-, 2.5.1.48), encoded by 1054460.4.peg.1484.
- 3-Mercaptolactate + NAD+ <-> H+ + 3-mercaptopyruvate + NADH in the cytosol. 3-Mercaptolactate:NAD+ Oxidoreductase, encoded by g.23632.CDS.1972.
- Acetyl-CoA + L-serine -> O-Acetyl-L-serine + CoA in the cytosol. Serine acetyltransferase (EC 2.3.1.30), encoded by 1054460.4.peg.616.
- O-Acetyl-L-serine + Hydrogen sulfide -> acetate + L-cysteine + H+ in the cytosol. cysteine synthase (EC 2.5.1.47, 2.5.1.65), encoded by 1054460.4.peg.2051 or 1054460.4.peg.2218.
- L-serine -> Ammonium + pyruvate in the cytosol. L-Serine Ammonia-Lyase Ec:4.3.1.17, encoded by g.23632.CDS.239 and g.23632.CDS.244.

Genes: g.23632.CDS.285, g.23632.CDS.17, 1054460.4.peg.1170, 1054460.4.peg.2051, 1054460.4.peg.2218, 1054460.4.peg.1537, g.23632.CDS.1972, g.23632.CDS.476, 1054460.4.peg.1484, 1054460.4.peg.613, g.23632.CDS.947, 1054460.4.peg.616, g.23632.CDS.1966, g.23632.CDS.239, g.23632.CDS.244